Path2Models BMID000000141073: D-Alanine metabolism
Organism: Mycobacterium gilvum (strain PYR-GCK)
2 reactions and 4 genes.
The model assigns no subsystems; reactions are grouped by the KEGG pathway of their KEGG reaction, so a group may be only a fragment of its pathway. Arrows are two-way because the pipeline did not curate directions.

1. D-alanine:D-alanine ligase (ADP-forming), EC 6.3.2.4
   H(+) + D-alanyl-D-alanine + ADP + phosphate <-> 2 D-alanine zwitterion + ATP  (intracellular)
   Genes: Mflv_4219 or MetaCyc_GHK8_4265_MONOMER

2. alanine racemase, EC 5.1.1.1
   D-alanine zwitterion <-> L-alanine zwitterion  (intracellular)
   Genes: Mflv_4934 or MetaCyc_GHK8_4984_MONOMER

Genes: Mflv_4219, MetaCyc_GHK8_4265_MONOMER, Mflv_4934, MetaCyc_GHK8_4984_MONOMER